One subsystem of SRR9205571.asm1 (Gibbons-Lab/2021_microbiome_course_data), a genome-scale metabolic model of an organism or community that the file does not name: 6 reactions and 9 genes.
The model file names no subsystems; reactions are grouped by the subsystem or pathway that their identifiers have in BiGG, VMH, KEGG or MetaCyc, so a group may be only a fragment of its pathway.

reaction | equation | compartment | EC | gene rule | PMID
Methylglyoxal synthase | Dihydroxyacetone phosphate -> Methylglyoxal + Phosphate | cytosol | 4.2.3.3 | k141_11_62 (can also be spontaneous) | -
Aldose reductase (methylglyoxal) | H+ + Methylglyoxal + NADPH -> Acetol cytosol + NADP+ | cytosol | 1.1.1.- | k141_101_21 or k141_101_246 or k141_102_85 or k141_47_410 or k141_87_54 | -
D-Lactaldehyde:NAD+ 1-oxidoreductase | H+ + Methylglyoxal + NADH -> D-Lactaldehyde + NAD+ | cytosol | 1.1.1.78, 1.1.1.79 | k141_101_246 | -
Lacaldehyde reductase (R-propane-1,2-diol forming) | H+ + D-Lactaldehyde + NADH <-> (R)-Propane-1,2-diol + NAD+ | cytosol | 1.1.1.77 | k141_101_246 or k141_23_168 | -
Lactoylglutathione lyase | Reduced glutathione + Methylglyoxal -> (R)-S-Lactoylglutathione | cytosol | 4.4.1.5 | k141_76_26 | -
Hydroxyacylglutathione hydrolase | H2O + (R)-S-Lactoylglutathione -> Reduced glutathione + H+ + D-Lactate | cytosol | 3.1.2.6 | k141_94_47 | -

Subsystem: Methylglyoxal Metabolism